One subsystem of Lactobacillus casei (jmcamza/biotech-strains-gems), a genome-scale metabolic model of Lacticaseibacillus casei: 16 reactions and 3 genes.
The model file names no subsystems; reactions are grouped by the subsystem or pathway that their identifiers have in BiGG, VMH, KEGG or MetaCyc, so a group may be only a fragment of its pathway.

- H2O + (S)-3-Hydroxyisobutyryl-CoA -> CoA + H+ + 3-Hydroxy-2-methylpropanoate in the cytosol. 3-hydroxyisobutyryl-CoA hydrolase (EC 3.1.2.4), no gene assigned.
- H+ + 2 Pyruvate -> (S)-2-Acetolactate + CO2 in the cytosol. Acetolactate synthase (EC 2.2.1.6), encoded by WP_049172611.1.
- O2 + 2 Isobutyryl-CoA -> 2 H2O + 2 2-Methylprop-2-enoyl-CoA in the cytosol. Acyl CoA dehydrogenase  isobutyryl CoA (EC 1.3.99.2), no gene assigned.
- (R)-2,3-Dihydroxy-3-methylbutanoate -> 3-Methyl-2-oxobutanoate + H2O in the cytosol. Dihydroxy-acid dehydratase (2,3-dihydroxy-3-methylbutanoate) (EC 4.2.1.9), no gene assigned.
- 3-Methyl-2-oxobutanoate + Acetyl-CoA + H2O -> 3-Carboxy-3-hydroxy-4-methylpentanoate + CoA + H+ in the cytosol. 2-isopropylmalate synthase (EC 2.3.3.13), no gene assigned.
- 2-Isopropylmaleate + H2O <-> 3-Carboxy-3-hydroxy-4-methylpentanoate in the cytosol. 2-isopropylmalate hydratase (EC 4.2.1.33), no gene assigned.
- 2-Oxoglutarate + L-Valine <-> 3-Methyl-2-oxobutanoate + L-Glutamate in the cytosol. Valine transaminase (EC 2.6.1.6), encoded by WP_087912488.1.
- 2-Oxoglutarate + L-Isoleucine <-> (S)-3-Methyl-2-oxopentanoate + L-Glutamate in the cytosol. Isoleucine transaminase (EC 2.6.1.42), encoded by WP_087912488.1.
- 2-Oxoglutarate + L-Leucine <-> 4-Methyl-2-oxopentanoate + L-Glutamate in the cytosol. Leucine transaminase (EC 2.6.1.67), encoded by WP_087912488.1.
- 3-Carboxy-2-hydroxy-4-methylpentanoate + NAD+ -> 3-Carboxy-4-methyl-2-oxopentanoate + H+ + NADH in the cytosol. 3-isopropylmalate dehydrogenase (EC 1.1.1.85), no gene assigned.
- 3-Carboxy-4-methyl-2-oxopentanoate + H+ -> 4-Methyl-2-oxopentanoate + CO2 in the cytosol. 2-Oxo-4-methyl-3-carboxypentanoate decarboxylation (EC 1.1.1.85), spontaneous (no gene).
- 3-Carboxy-2-hydroxy-4-methylpentanoate <-> 2-Isopropylmaleate + H2O in the cytosol. 3-isopropylmalate dehydratase (EC 4.2.1.33), no gene assigned.
- L-Threonine -> 2-Oxobutanoate + Ammonium in the cytosol. L-threonine deaminase (EC 4.3.1.19), encoded by WP_087912595.1.
- 2-Oxobutanoate + H+ + Pyruvate -> (S)-2-Aceto-2-hydroxybutanoate + CO2 in the cytosol. 2-aceto-2-hydroxybutanoate synthase (EC 2.2.1.6), encoded by WP_049172611.1.
- (S)-2-Aceto-2-hydroxybutanoate + H+ + NADPH <-> (R)-2,3-Dihydroxy-3-methylpentanoate + NADP+ in the cytosol. Ketol-acid reductoisomerase (2-Acetolactate) (EC 1.1.1.86), no gene assigned.
- (R)-2,3-Dihydroxy-3-methylpentanoate -> (S)-3-Methyl-2-oxopentanoate + H2O in the cytosol. Dihydroxy-acid dehydratase (2,3-dihydroxy-3-methylpentanoate) (EC 4.2.1.9), no gene assigned.

Genes: WP_049172611.1, WP_087912488.1, WP_087912595.1

Subsystem: Valine, leucine, and isoleucine metabolism